85698.0 (lanl/friendlyNets): Cysteine and methionine metabolism
Organism: Achromobacter xylosoxidans
20 reactions and 38 genes.
The model file names no subsystems; reactions are grouped by the subsystem or pathway that their identifiers have in BiGG, VMH, KEGG or MetaCyc, so a group may be only a fragment of its pathway.

- Acetyl-CoA + L-Serine => CoA + O-Acetyl-L-serine in the cytosol. acetyl-CoA:L-serine O-acetyltransferase (EC 2.3.1.30), encoded by epsC [WP_006387751.1].
- H2S + O-Acetyl-L-serine => Acetate + L-Cysteine in the cytosol. O3-acetyl-L-serine:hydrogen-sulfide 2-amino-2-carboxyethyltransferase (EC 2.5.1.47, 2.5.1.65), encoded by cysM [WP_026382781.1].
- H2S2O3 + O-Acetyl-L-serine <=> S-sulfocysteine + Acetate + H+ in the cytosol. O3-Acetyl-L-serine acetate-lyase (adding hydrogen sulfide) (EC 2.5.1.47, 2.5.1.48), encoded by cysM [WP_026382781.1].
- 2-Oxoglutarate + L-Cysteine <=> Mercaptopyruvate + L-Glutamate in the cytosol. L-Cysteine:2-oxoglutarate aminotransferase (EC 2.6.1.1, 2.6.1.3), encoded by WP_053498207.1 or WP_081089708.1 or WP_006389033.1 or WP_070539924.1 or WP_110134699.1 or WP_190277665.1 or WP_054447528.1 or WP_112957820.1 or WP_127913771.1 or WP_006389559.1 or WP_049052147.1 or WP_112957757.1 or WP_162730828.1 or WP_112957810.1.
- L-Cysteine + O-Succinyl-L-homoserine <=> (2R)-2-azaniumyl-4-{[(2R)-2-azaniumyl-2-carboxylatoethyl]sulfanyl}butanoate + Succinate + H+ in the cytosol. O-Succinyl-L-homoserine succinate-lyase (adding cysteine) (EC 2.5.1.48, 4.2.99.9), encoded by WP_006388509.1 or WP_070780610.1 or WP_024068964.1.
- NAD + 2 L-Cysteine => NADH + H+ + L-Cystine in the cytosol. L-cysteine:NAD+ oxidoreductase (EC 1.8.1.6), no gene assigned.
- D-Cysteine + H2O <=> NH3 + Pyruvate + H+ + H2S in the cytosol. D-cysteine sulfide-lyase (deaminating; pyruvate-forming) (EC 4.4.1.15), encoded by WP_047991017.1.
- O-Succinyl-L-homoserine + H2S => Homocysteine + Succinate in the cytosol. O4-succinyl-L-homoserine:hydrogen sulfide S-(3-amino-3-carboxypropyl)transferase (EC 2.5.1.-, 2.5.1.48), encoded by WP_006388509.1 or WP_070780610.1 or WP_024068964.1.
- Homocysteine + 5-Methyltetrahydropteroyltri-L-glutamate <=> L-Methionine + Tetrahydropteroyltri-L-glutamate in the cytosol. 5-Methyltetrahydropteroyltri-L-glutamate:L-homocysteine S-methyltransferase (EC 2.1.1.14), encoded by metE [WP_006388404.1] or WP_006387098.1.
- H2O + ATP + L-Methionine => Phosphate + PPi + S-Adenosyl-L-methionine + H+ in the cytosol. ATP:L-methionine S-adenosyltransferase (EC 2.5.1.6), encoded by WP_049052072.1.
- S-Adenosyl-L-methionine + H+ => CO2 + S-Adenosylmethioninamine in the cytosol. S-adenosyl-L-methionine carboxy-lyase [(5-deoxy-5-adenosyl)(3-aminopropyl)methylsulfonium-forming] (EC 4.1.1.50), encoded by speD [WP_006384832.1].
- S-Adenosylmethioninamine + Putrescine => 5-Methylthioadenosine + H+ + Spermidine in the cytosol. S-Adenosylmethioninamine:putrescine 3-aminopropyltransferase (EC 2.5.1.16), encoded by WP_020929048.1 or I6I48_RS05510 [WP_006388122.1] or WP_233639666.1 or WP_112957872.1 or WP_006386592.1.
- H2O + L-Methionine + trdox <=> L-Methionine S-oxide + trdrd in the cytosol. L-methionine:oxidized-thioredoxin S-oxidoreductase (EC 1.8.4.13, 1.8.4.14), encoded by WP_006389679.1 or msrA [WP_020927877.1] or WP_006388762.1.
- H2S2O3 + O-Acetyl-L-homoserine + trdrd => Acetate + H+ + Sulfite + Homocysteine + trdox in the cytosol. O-acetyl-L-homoserine acetate-lyase (L-homocysteine forming), encoded by WP_006388509.1 or WP_070780610.1 or WP_024068964.1.
- Homocysteine + 5-Methyltetrahydrofolate <=> L-Methionine + Tetrahydrofolate in the cytosol. 5-Methyltetrahydrofolate:L-homocysteine S-methyltransferase (EC 2.1.1.13), encoded by WP_112958030.1.
- H2O + L-Methionine <=> MTTL + NH3 + 2-Oxobutyrate in the cytosol. L-methionine methanethiol-lyase (deaminating;2-oxobutanoate-forming) (EC 4.4.1.11), encoded by WP_233639747.1 or WP_024069614.1.
- H2O + S-Adenosyl-homocysteine <=> Homocysteine + Adenosine in the cytosol. S-Adenosyl-L-homocysteine hydrolase (EC 3.3.1.1), encoded by ahcY [WP_006389783.1].
- H2S + O-Acetyl-L-homoserine => Acetate + Homocysteine in the cytosol. O-acetyl-L-homoserine:hydrogen sulfide S-(3-amino-3-carboxypropyl)transferase (EC 2.5.1.49, 4.2.99.10), encoded by WP_006388509.1 or WP_070780610.1 or WP_024068964.1.
- Acetyl-CoA + L-Homoserine => CoA + O-Acetyl-L-homoserine in the cytosol. Acetyl-CoA:L-homoserine O-acetyltransferase (EC 2.3.1.31), encoded by WP_112957245.1.
- 1,2-dihydroxy-3-keto-5-methylthiopentene + O2 => 4-methylthio 2-oxobutyrate + Formate + 2 H+ in the cytosol. 1,2-dihydroxy-5-(methylthio)pent-1-en-3-one:oxygen oxidoreductase (formate-forming) (EC 1.13.11.54), encoded by WP_047992041.1.

Genes: epsC, cysM, WP_006388509.1, WP_070780610.1, WP_024068964.1, metE, WP_006387098.1, WP_047991017.1, WP_049052072.1, WP_053498207.1, WP_081089708.1, WP_006389033.1, WP_070539924.1, WP_110134699.1, WP_190277665.1, WP_054447528.1, WP_112957820.1, WP_127913771.1, WP_006389559.1, WP_049052147.1, WP_112957757.1, WP_162730828.1, WP_112957810.1, WP_006389679.1, msrA, WP_006388762.1, WP_112957245.1, WP_233639747.1, WP_024069614.1, WP_047992041.1, WP_112958030.1, WP_020929048.1, I6I48_RS05510, WP_233639666.1, WP_112957872.1, WP_006386592.1, ahcY, speD